Path2Models BMID000000141007: Inositol phosphate metabolism
Organism: Bradyrhizobium sp. (strain ORS278)
12 reactions and 11 genes.
The model assigns no subsystems; reactions are grouped by the KEGG pathway of their KEGG reaction, so a group may be only a fragment of its pathway. Arrows are two-way because the pipeline did not curate directions.

reaction | equation | compartment | EC | gene rule | PMID
MNXR5115_i: D-glyceraldehyde-3-phosphate aldose-ketose-isomerase | glycerone phosphate <-> D-glyceraldehyde 3-phosphate | intracellular | 5.3.1.1 | BRADO4107 | -
MNXR60386_i: 1D-myo-inositol-3-phosphate lyase (isomerizing) | beta-D-glucose 6-phosphate(2-) <-> 1D-myo-inositol 3-phosphate(2-) | intracellular | 5.5.1.4 | BRADO2076 | -
MNXR3546_i: 1D-myo-Inositol 3-phosphate phosphohydrolase | H2O + 1D-myo-inositol 3-phosphate(2-) <-> myo-inositol + phosphate | intracellular | 3.1.3.25 | BRADO1117 or BRADO6099 or BRADO6215 | -
MNXR3109_i: myo-Inositol:NAD+ 2-oxidoreductase | H(+) + NADH(2-) + 2,4,6/3,5-pentahydroxycyclohexanone <-> myo-inositol + NAD(+) | intracellular | 1.1.1.18 | BRADO2244 | -
MNXR3547_i: 1D-myo-Inositol 4-phosphate phosphohydrolase | H2O + 1D-myo-inositol 4-phosphate(2-) <-> myo-inositol + phosphate | intracellular | 3.1.3.25 | BRADO1117 or BRADO6099 or BRADO6215 | -
MNXR3542_i: 1D-myo-Inositol 1-phosphate phosphohydrolase | H2O + 1D-myo-inositol 1-phosphate(2-) <-> myo-inositol + phosphate | intracellular | 3.1.3.25 | BRADO1117 or BRADO6099 or BRADO6215 | -
MNXR3607_i: 3-Oxopropanoate:NAD+ oxidoreductase (decarboxylating, CoA-acetylating) | CoA + 3-oxopropanoate + NAD(+) <-> NADH(2-) + CO(2) + acetyl-CoA(4-) | intracellular | 1.2.1.-, 1.2.1.18, 1.2.1.27 | BRADO3137 | -
MNXR5704_i: 3-Oxopropanoate:NADP+ oxidoreductase (decarboxylating, CoA-acetylating) | CO(2) + acetyl-CoA(4-) + NADPH <-> CoA + 3-oxopropanoate + NADP(+) | intracellular | 1.2.1.-, 1.2.1.18 | BRADO3137 | -
MNXR36685_i: D-chiro-inositol:NAD+ oxidoreductase | H(+) + NADH(2-) + 2D-2,3,5/4,6-pentahydroxycyclohexanone <-> 1D-chiro-inositol + NAD(+) | intracellular | 1.1.1.18, 1.1.1.n6 | BRADO2244 | -
MNXR15313_i: 1-Phosphatidyl-D-myo-inositol inositolphosphohydrolase | H2O + a 1-phosphatidyl-1D-myo-inositol <-> 1,2-diacyl-sn-glycerol + 1D-myo-inositol 1-phosphate(2-) | intracellular | 3.1.4.3, 4.6.1.13 | BRADO5754 or BRADO6351 | -
MNXR57735_i: 2,4,6/3,5-Pentahydroxycyclohexanone hydro-lyase | H(+) + 3D-3,5/4-trihydroxycyclohexane-1,2-dione + H2O <-> 2,4,6/3,5-pentahydroxycyclohexanone | intracellular | 4.2.1.44 | BRADO2242 | -
MNXR60863_i: 3D-(3,5/4)-Trihydroxycyclohexane-1,2-dione acylhydrolase (decyclizing) | H(+) + 3D-3,5/4-trihydroxycyclohexane-1,2-dione + H2O <-> H(+) + 5-deoxy-D-glucuronate | intracellular | 3.7.1.-, 3.7.1.n2 | BRADO2243 | -